# Phospholipid Biosynthesis CL(15:1(9Z)/20:1(13Z)/15:1(9Z)/20:1(13Z)) (PW755178)

Organism: Escherichia coli
Category: Metabolic

## Description
Phospholipids are membrane components in E. coli. The major phospholipids of E. coli are phosphatidylethanolamine, phosphatidylglycerol and cardiolipin. All phospholipids contain sn-glycerol-3-phosphate esterified with fatty acids at the sn-1 and sn-2 positions. The reaction starts from a glycerone phosphate (dihydroxyacetone phosphate) produced in glycolysis. The glycerone phosphate is transformed to a sn-glycerol 3-phosphate (glycerol 3 phosphate) by NADPH driven glycerol-3-phosphate dehydrogenase. Sn-glycerol 3-phosphate is transformed to a 1-acyl-sn-glycerol 3-phosphate(1-oleyl-2-lyso-phosphatidate , 1-palmitoylglycerol 3-phosphate , 1-stearoyl-sn-glycerol 3-phosphate). This can be achieve by a sn-glycerol-3-phosphate 1-0-acyltransferase that interacts either with a long-chain acyl-CoA or with an acyl-[acp]. The 1-acyl-sn-glycerol 3-phosphate is transformed into a 1,2-diacyl-sn-glycerol 3-phosphate through a 1-acylglycerol-3-phosphate O-acyltransferase. This compound is then converted into a CPD-diacylglycerol through a CTP (phosphatidate cytididyltransferase. CPD-diacylglycerol can be transformed either to a L-1-phosphatidylserine or a L-1-phosphatidylglycerol-phosphate through a phosphatidylserine synthase or a phosphatidylglycerophosphate synthase respectively. The L-1-phosphatidylserine transforms into L-1-phosphatidylethanolamine through a phosphatidylserine decarboxylase, o the other hand L-1-phosphatidylglycerol-phosphate gets transformed into a L-1-phosphatidyl-glycerol through a phosphatidylglycerophosphatase. These 2 products combines produce a cardiolipin and a ethanolamine. The L-1 phosphatidyl-glycerol can also interact with cardiolipin synthase resulting in a glycerol and a cardiolipin.

## Reactions among these elements
1. Dihydroxyacetone phosphate + Hydrogen Ion + NADPH => NADP + Glycerol 3-phosphate; catalyst: glycerol-3-phosphate dehydrogenase (aerobic) (gpsA)
2. CDP-DG(15:1(9Z)/20:1(13Z)) + Glycerol 3-phosphate => PGP(15:1(9Z)/20:1(13Z)) + Hydrogen Ion + Cytidine monophosphate; catalyst: CDP-diacylglycerol--glycerol-3-phosphate 3-phosphatidyltransferase

## Proteins
Glycerol-3-phosphate dehydrogenase [NAD(P)+] (gpsA, P0A6S7); Glycerol-3-phosphate acyltransferase (plsB, P0A7A7); 1-acyl-sn-glycerol-3-phosphate acyltransferase (plsC, P26647); Phosphatidate cytidylyltransferase (cdsA, P0ABG1); CDP-diacylglycerol--serine O-phosphatidyltransferase (pssA, P23830); Phosphatidylserine decarboxylase proenzyme (psd, P0A8K1); CDP-diacylglycerol--glycerol-3-phosphate 3-phosphatidyltransferase (pgsA, P0ABF8); Phosphatidylglycerophosphatase B (pgpB, P0A924); Phosphatidylglycerophosphatase A (pgpA, P18200); Cardiolipin synthase C (clsC, P75919)

## Metabolites
Carbon dioxide; CDP-DG(15:1(9Z)/20:1(13Z)); Coenzyme A; Cytidine monophosphate; Cytidine triphosphate; DG(15:1(9Z)/20:1(13Z)/0:0); Dihydroxyacetone phosphate; Ethanolamine; Glycerol 3-phosphate; Hydrogen Ion; L-Serine; LysoPA(15:1(9Z)/0:0); NADP; NADPH; PE(15:1(9Z)/20:1(13Z)); PG(15:1(9Z)/20:1(13Z)); PGP(15:1(9Z)/20:1(13Z)); Phosphate; PS(15:1(9Z)/20:1(13Z)); Pyrophosphate; Water

## References
PMID 26443744